One carbon pool by folate in Dorea longicatena
Subsystem of Dorea_longicatena (ChildrenGutMicrobialGEMs), a genome-scale metabolic model of Dorea longicatena. It holds 9 reactions.

1. 5-methyltetrahydrofolate:NADP+ oxidoreductase, EC 1.5.1.20
   NADP + 5-Methyltetrahydrofolate <=> H+ + NADPH + 5-10-Methylenetetrahydrofolate  (cyrosol)

2. 5-methyltetrahydrofolate:NAD+ oxidoreductase, EC 1.5.1.20
   NAD + 5-Methyltetrahydrofolate <=> H+ + NADH + 5-10-Methylenetetrahydrofolate  (cyrosol)

3. 5,10-methylenetetrahydrofolate:NADP+ oxidoreductase, EC 1.5.1.5
   NADP + 5-10-Methylenetetrahydrofolate <=> NADPH + 5-10-Methenyltetrahydrofolate  (cyrosol)

4. 5-Formiminotetrahydrofolate ammonia-lyase (cyclizing), EC 4.3.1.4
   NH3 + 5-10-Methenyltetrahydrofolate => 2 H+ + 5-Formiminotetrahydrofolate  (cyrosol)

5. 5,10-Methenyltetrahydrofolate 5-hydrolase(decyclizing), EC 3.5.4.9
   H2O + 5-10-Methenyltetrahydrofolate <=> H+ + 10-Formyltetrahydrofolate  (cyrosol)

6. Formate:tetrahydrofolate ligase (ADP-forming), EC 3.5.4.9
   ATP + Formate + Tetrahydrofolate <=> ADP + Phosphate + 10-Formyltetrahydrofolate  (cyrosol)

7. 5-Formyltetrahydrofolate cyclo-ligase (ADP-forming), EC 6.3.3.2
   ATP + 5-Formyltetrahydrofolate => ADP + Phosphate + 5-10-Methenyltetrahydrofolate  (cyrosol)

8. 5,6,7,8-Tetrahydrofolate:NADP+ oxidoreductase, EC 1.5.1.3
   NADP + Tetrahydrofolate <=> H+ + NADPH + Dihydrofolate  (cyrosol)

9. Dihydrofolate:NADP+ oxidoreductase, EC 1.5.1.3
   NADP + Dihydrofolate <=> H+ + NADPH + Folate  (cyrosol)